# Cardiolipin Biosynthesis CL(12:0/i-12:0/i-12:0/i-14:0) (PW194630)

Organism: Homo sapiens
Category: Metabolic

## Description
Cardiolipin (CL) is an important component of the inner mitochondrial membrane where it constitutes about 20% of the total lipid composition. It is essential for the optimal function of numerous enzymes that are involved in mitochondrial energy metabolism (Wikipedia). Cardiolipin biosynthesis occurs mainly in the mitochondria, but there also exists an alternative synthesis route for CDP-diacylglycerol that takes place in the endoplasmic reticulum. This second route may supplement this pathway. All membrane-localized enzymes are coloured dark green in the image. First, dihydroxyacetone phosphate (or glycerone phosphate) from glycolysis is used by the cytosolic enzyme glycerol-3-phosphate dehydrogenase [NAD(+)] to synthesize sn-glycerol 3-phosphate. Second, the mitochondrial outer membrane enzyme glycerol-3-phosphate acyltransferase esterifies an acyl-group to the sn-1 position of sn-glycerol 3-phosphate to form 1-acyl-sn-glycerol 3-phosphate (lysophosphatidic acid or LPA). Third, the enzyme 1-acyl-sn-glycerol-3-phosphate acyltransferase converts LPA into phosphatidic acid (PA or 1,2-diacyl-sn-glycerol 3-phosphate) by esterifying an acyl-group to the sn-2 position of the glycerol backbone. PA is then transferred to the inner mitochondrial membrane to continue cardiolipin synthesis. Fourth, magnesium-dependent phosphatidate cytidylyltransferase catalyzes the conversion of PA into CDP-diacylglycerol. Fifth, CDP-diacylglycerol--glycerol-3-phosphate 3-phosphatidyltransferase synthesizes phosphatidylglycerophosphate (PGP). Sixth, phosphatidylglycerophosphatase and protein-tyrosine phosphatase dephosphorylates PGP to form phosphatidylglycerol (PG). Last, cardiolipin synthase catalyzes the synthesis of cardiolipin by transferring a phosphatidyl group from a second CDP-diacylglycerol to PG. It requires a divalent metal cation cofactor.

## Reactions among these elements
1. Dihydroxyacetone phosphate + NADH => Glycerol 3-phosphate + NAD; catalysed by Glycerol-3-phosphate dehydrogenase [NAD(+)], cytoplasmic (GPD1)
2. Lauroyl-CoA + Glycerol 3-phosphate => Coenzyme A + LysoPA(12:0/0:0); catalysed by Glycerol-3-phosphate acyltransferase (GPAM), glycerol-3-phosphate acyltransferase

## Proteins
Glycerol-3-phosphate dehydrogenase [NAD(+)], cytoplasmic (GPD1, P21695); 1-Acyl-sn-glycerol-3-phosphate acyltransferase epsilon (AGPAT5, Q9NUQ2); Phosphatidate cytidylyltransferase 2 (CDS2, O95674); CDP-diacylglycerol--glycerol-3-phosphate 3-phosphatidyltransferase, mitochondrial (PGS1, Q32NB8); Phosphatidylglycerophosphatase and protein-tyrosine phosphatase 1 (PTPMT1, Q8WUK0); Cardiolipin synthase (CRLS1, Q9UJA2); Glycerol-3-phosphate acyltransferase

## Genes in the diagram
GPAM

## Metabolites
CDP-DG(i-12:0/i-14:0); Coenzyme A; Cytidine monophosphate; Cytidine triphosphate; Dihydroxyacetone phosphate; Glycerol 3-phosphate; Hydrogen Ion; Isododecanoyl-CoA; Lauroyl-CoA; LysoPA(12:0/0:0); NAD; NADH; PG(16:0/16:0); Phosphate; Pyrophosphate; Water

## References
PMID 16678169, PMID 21173190, PMID 22409430, PMID 16460752